Amino acids and related molecules in an organism or community that the file does not name
Subsystem of SRR9220044.asm1 (Gibbons-Lab/2021_microbiome_course_data), a genome-scale metabolic model of an organism or community that the file does not name. It holds 17 reactions and 9 genes.
The model file names no subsystems; reactions are grouped by the subsystem or pathway that their identifiers have in BiGG, VMH, KEGG or MetaCyc, so a group may be only a fragment of its pathway.

reaction | equation | compartment | EC | gene rule | PMID
APATi: Tetrahydrodipicolinate acetyltransferase | Acetyl-CoA + H2O + 2,3,4,5-Tetrahydrodipicolinate ⇌ N Acetyl L 2 amino 6 oxopimelate + CoA | cytosol | 2.3.1.-, 2.3.1.89 | k141_146_11 | -
APTA1i: Acetyl L L diaminopimelate aminotransferase | N Acetyl L 2 amino 6 oxopimelate + L-Glutamate → N6 Acetyl LL 2 6 diaminopimelate + 2-Oxoglutarate | cytosol | - | k141_146_15 | -
ADPDA: N6 acetyl LL 2 6 diaminoheptanedioate amidohydrolase | N6 Acetyl LL 2 6 diaminopimelate + H2O ⇌ LL-2,6-Diaminoheptanedioate + Acetate | cytosol | - | k141_26_3 | -
HSTPTr: Histidinol phosphate transaminase | L-Glutamate + 3-(Imidazol-4-yl)-2-oxopropyl phosphate ⇌ 2-Oxoglutarate + L-Histidinol phosphate | cytosol | 2.6.1.9 | - | -
HIBHr: 3 hydroxyisobutyryl CoA hydrolase | H2O + S 3 Hydroxyisobutyryl CoA C25H38N7O18P3S → 3-Hydroxy-2-methylpropanoate + CoA + 2 H+ | cytosol | 3.1.2.4 | - | -
HIBD: 3 hydroxyisobutyrate dehydrogenase | 3-Hydroxy-2-methylpropanoate + NAD+ → 2-Methyl-3-oxopropanoate + H+ + NADH | cytosol | - | k141_141_50 | -
OCBT_1: Ornithine carbamoyltransferase | Carbamoyl phosphate + L Ornithine ⇌ L-Citrulline + H+ + Phosphate | cytosol | 2.1.3.3 | k141_80_36 | -
SALADC2: Sulfinoalanine decarboxylase | L-Cysteate + H+ → CO2 + Taurine | cytosol | 4.1.1.15, 4.1.1.29 | - | -
SHSL3: O succinylhomoserine lyase  methanethiol | Methanethiol + O-Succinyl-L-homoserine → H+ + L-Methionine + Succinate | cytosol | 4.2.99.9 | k141_146_3 | -
METSR_R2: L methionine R oxide  H2O2 | Hydrogen peroxide + L-Methionine → H2O + L methionine R oxide | cytosol | - | k141_99_11 | -
METSR_R1: L methionine R oxide reductase  trdrd | L methionine R oxide + Reduced thioredoxin → H2O + L-Methionine + Oxidized thioredoxin | cytosol | - | k141_99_11 | -
METSR_S2: L methionine S oxide reductase  H2O2 | Hydrogen peroxide + L-Methionine → H2O + L Methionine S oxide | cytosol | - | k141_96_16 | -
METSR_S1: L methionine S oxide reductase  trdrd | L Methionine S oxide + Reduced thioredoxin → H2O + L-Methionine + Oxidized thioredoxin | cytosol | 1.8.4.13, 1.8.4.14 | k141_96_16 | -
TRPAS1: Tryptophanase  L cysteine | L-Cysteine + H2O → Hydrogen sulfide + Ammonium + Pyruvate | cytosol | 4.4.1.1, 4.4.1.28, 4.4.1.8 | k141_146_3 | -
UNK5: 2 keto 4 methylthiobutyrate transamination | 2-keto-4-methylthiobutyrate + L-Aspartate → L-Methionine + Oxaloacetate | cytosol | - | k141_89_16 | -
IG3PS_1: Imidazole glycerol 3 phosphate synthase | L-Glutamine + 5-[(5-phospho-1-deoxyribulos-1-ylamino)methylideneamino]-1-(5-phosphoribosyl)imidazole-4-carboxamide → 5-Amino-1-(5-Phospho-D-ribosyl)imidazole-4-carboxamide + D-erythro-1-(Imidazol-4-yl)glycerol 3-phosphate + L-Glutamate + H+ | cytosol | 2.4.2.-, 4.1.3.- | - | -
PRAMPC_1: Phosphoribosyl AMP cyclohydrolase | H2O + 1-(5-Phosphoribosyl)-AMP → 1-(5-Phosphoribosyl)-5-[(5-phosphoribosylamino)methylideneamino]imidazole-4-carboxamide | cytosol | 3.5.4.19 | - | -

Genes: k141_26_3, k141_146_11, k141_146_15, k141_141_50, k141_99_11, k141_96_16, k141_80_36, k141_146_3, k141_89_16